One subsystem of Phycisphaera-mikurensis (paromita98/RECONSTRUCTION-OF-GENOME-SCALE-METABOLIC-MODEL), a genome-scale metabolic model of Phycisphaera mikurensis: 28 reactions and 3 genes.

1. ATP:D-glucose 6-phosphotransferase, EC 2.7.1.1, 2.7.1.2
   ATP + D-Glucose => H+ + ADP + D-glucose-6-phosphate  (cytosol)
   KEGG R00299; MetaNetX MNXR100612

2. D-glucose-6-phosphate aldose-ketose-isomerase, EC 5.3.1.9
   D-glucose-6-phosphate <=> D-fructose-6-phosphate  (cytosol)
   Genes: NC_017080_1_3277846_3279411
   KEGG R00771; MetaNetX MNXR106678

3. ATP:D-fructose-6-phosphate 1-phosphotransferase, EC 2.7.1.11
   ATP + D-fructose-6-phosphate => H+ + ADP + D-fructose-1,6-bisphosphate  (cytosol)
   KEGG R00756; MetaNetX MNXR106666

4. D-fructose-1,6-bisphosphate D-glyceraldehyde-3-phosphate-lyase (glycerone-phosphate-forming), EC 4.1.2.13, 4.1.2.7
   D-fructose-1,6-bisphosphate <=> Glycerone-phosphate + Glyceraldehyde3-phosphate  (cytosol)
   Genes: NC_017080_1_3485669_3484695
   KEGG R01068; MetaNetX MNXR99459

5. sn-Glycerol-3-phosphate:NAD+ 2-oxidoreductase, EC 1.1.1.8
   H+ + NADH + Glycerone-phosphate => NAD + Glycerol-3-phosphate  (cytosol)
   Genes: NC_017080_1_2638641_2637643
   KEGG R00842; MetaNetX MNXR99876

6. Sedoheptulose 1,7-bisphosphate D-glyceraldehyde-3-phosphate-lyase, EC 4.1.2.13, 4.1.2.7
   Sedoheptulose 1,7-bisphosphate <=> Glycerone-phosphate + D-Erythrose4-phosphate  (cytosol)
   Genes: NC_017080_1_3485669_3484695
   KEGG R01829; MetaNetX MNXR99461

7. D-Fructose 1-phosphate D-glyceraldehyde-3-phosphate-lyase, EC 4.1.2.13, 4.1.2.7
   D-fructose-1-phosphate <=> Glycerone-phosphate + D-Glyceraldehyde  (cytosol)
   Genes: NC_017080_1_3485669_3484695
   KEGG R02568; MetaNetX MNXR99460

8. beta-D-fructose-1,6-bisphosphate D-glyceraldehyde-3-phosphate-lyase (glycerone-phosphate-forming), EC 4.1.2.13, 4.1.2.7
   1,6-di-O-phosphonato-beta-D-fructofuranose <=> Glycerone-phosphate + Glyceraldehyde3-phosphate  (cytosol)
   Genes: NC_017080_1_3485669_3484695

9. CTP:D-fructose-6-phosphate 1-phosphotransferase, EC 2.7.1.11
   CTP + D-fructose-6-phosphate => H+ + CDP + D-fructose-1,6-bisphosphate  (cytosol)
   KEGG R00767; MetaNetX MNXR106674

10. UTP:D-fructose-6-phosphate 1-phosphotransferase, EC 2.7.1.11
   UTP + D-fructose-6-phosphate => H+ + UDP + D-fructose-1,6-bisphosphate  (cytosol)
   KEGG R00769; MetaNetX MNXR106676

11. ITP:D-fructose-6-phosphate 1-phosphotransferase, EC 2.7.1.11
   ITP + D-fructose-6-phosphate => H+ + IDP + D-fructose-1,6-bisphosphate  (cytosol)
   KEGG R00770; MetaNetX MNXR106677

12. beta-D-Glucose 6-phosphate ketol-isomerase, EC 5.3.1.9
   beta-D-Glucose 6-phosphate <=> D-fructose-6-phosphate  (cytosol)
   Genes: NC_017080_1_3277846_3279411

13. alpha-D-Glucose 6-phosphate ketol-isomerase, EC 5.3.1.9
   D-glucose-6-phosphate <=> beta-D-Glucose 6-phosphate  (cytosol)
   Genes: NC_017080_1_3277846_3279411

14. ATP:beta-D-glucose 6-phosphotransferase, EC 2.7.1.1, 2.7.1.2
   beta-D-Glucose + ATP => H+ + ADP + beta-D-Glucose 6-phosphate  (cytosol)
   KEGG R01600; MetaNetX MNXR107081

15. ATP:Sedoheptulose 7-phosphate 1-phosphotransferase, EC 2.7.1.11
   ATP + Sedoheptulose7-phosphate => H+ + ADP + Sedoheptulose 1,7-bisphosphate  (cytosol)
   KEGG R01843; MetaNetX MNXR102510

16. CTP:Sedoheptulose 7-phosphate 1-phosphotransferase, EC 2.7.1.11
   CTP + Sedoheptulose7-phosphate => H+ + CDP + Sedoheptulose 1,7-bisphosphate  (cytosol)

17. UTP:Sedoheptulose 7-phosphate 1-phosphotransferase, EC 2.7.1.11
   UTP + Sedoheptulose7-phosphate => H+ + UDP + Sedoheptulose 1,7-bisphosphate  (cytosol)

18. ITP:Sedoheptulose 7-phosphate 1-phosphotransferase, EC 2.7.1.11
   ITP + Sedoheptulose7-phosphate => H+ + IDP + Sedoheptulose 1,7-bisphosphate  (cytosol)

19. ATP:D-tagatose-6-phosphate 1-phosphotransferase, EC 2.7.1.11
   ATP + D-Tagatose 6-phosphate => H+ + ADP + D-Tagatose 1,6-biphosphate  (cytosol)
   KEGG R03236; MetaNetX MNXR102509

20. CTP:D-Tagatose 6-phosphate 1-phosphotransferase, EC 2.7.1.11
   CTP + D-Tagatose 6-phosphate => H+ + CDP + D-Tagatose 1,6-biphosphate  (cytosol)
   KEGG R03237; MetaNetX MNXR108039

21. UTP:D-Tagatose 6-phosphate 1-phosphotransferase, EC 2.7.1.11
   UTP + D-Tagatose 6-phosphate => H+ + UDP + D-Tagatose 1,6-biphosphate  (cytosol)
   KEGG R03238; MetaNetX MNXR108040

22. ITP:D-Tagatose 6-phosphate 1-phosphotransferase, EC 2.7.1.11
   ITP + D-Tagatose 6-phosphate => H+ + IDP + D-Tagatose 1,6-biphosphate  (cytosol)
   KEGG R03239; MetaNetX MNXR108041

23. ATP:alpha-D-glucose 6-phosphotransferase, EC 2.7.1.1, 2.7.1.2
   ATP + ALPHA-D-GLUCOSE => H+ + ADP + 6-O-phosphonato-alpha-D-glucopyranose  (cytosol)

24. alpha-D-Glucose 6-phosphate ketol-isomerase, EC 5.3.1.9
   6-O-phosphonato-alpha-D-glucopyranose <=> 6-O-phosphonato-beta-D-fructofuranose  (cytosol)
   Genes: NC_017080_1_3277846_3279411

25. CTP:D-fructose-6-phosphate 1-phosphotransferase, EC 2.7.1.11
   CTP + 6-O-phosphonato-beta-D-fructofuranose => H+ + CDP + 1,6-di-O-phosphonato-beta-D-fructofuranose  (cytosol)

26. UTP:D-fructose-6-phosphate 1-phosphotransferase, EC 2.7.1.11
   UTP + 6-O-phosphonato-beta-D-fructofuranose => H+ + UDP + 1,6-di-O-phosphonato-beta-D-fructofuranose  (cytosol)

27. ITP:D-fructose-6-phosphate 1-phosphotransferase, EC 2.7.1.11
   ITP + 6-O-phosphonato-beta-D-fructofuranose => H+ + IDP + 1,6-di-O-phosphonato-beta-D-fructofuranose  (cytosol)

28. ATP:D-fructose-6-phosphate 1-phosphotransferase, EC 2.7.1.11
   ATP + 6-O-phosphonato-beta-D-fructofuranose => H+ + ADP + 1,6-di-O-phosphonato-beta-D-fructofuranose  (cytosol)

Subsystem: 1,3-propanediol biosynthesis (engineered)